Metabolic pathways - Neobacillus mesonae (part 7 of 9)
KEGG pathway nmk01100
Organism: Neobacillus mesonae (Prokaryotes > Bacteria > Bacilli > Neobacillus)
Derived from the reference map by orthology, which does not show that the pathway is active here.

## Further reactions
GTP <=> Guanosine 3'-diphosphate 5'-triphosphate. ATP + GTP <=> AMP + Guanosine 3'-diphosphate 5'-triphosphate (R00429, EC 2.7.6.5). Catalysed by GTP diphosphokinase / guanosine-3',5'-bis(diphosphate) 3'-diphosphatase: CHR53_05000, CHR53_20570; GTP pyrophosphokinase: CHR53_08365, CHR53_11350.
Guanosine 3',5'-bis(diphosphate) <=> GDP. Guanosine 3',5'-bis(diphosphate) + H2O <=> GDP + Diphosphate (R00336, EC 3.1.7.2). Catalysed by GTP diphosphokinase / guanosine-3',5'-bis(diphosphate) 3'-diphosphatase: CHR53_05000, CHR53_20570.
GDP <=> GTP. GTP + Pyruvate <=> GDP + Phosphoenolpyruvate (R00430, EC 2.7.1.40). Catalysed by pyruvate kinase: pyk.
3',5'-Cyclic GMP <=> GMP. 3',5'-Cyclic GMP + H2O <=> GMP (R01234, EC 3.1.4.17). Catalysed by 3',5'-cyclic-nucleotide phosphodiesterase: CHR53_17725.
Guanine <=> GMP. GMP + Diphosphate <=> Guanine + 5-Phospho-alpha-D-ribose 1-diphosphate (R01229, EC 2.4.2.22, 2.4.2.8). Catalysed by hypoxanthine phosphoribosyltransferase: hpt (CHR53_00390); xanthine phosphoribosyltransferase: CHR53_12735.
Xanthine <=> Xanthosine 5'-phosphate. Xanthosine 5'-phosphate + Diphosphate <=> Xanthine + 5-Phospho-alpha-D-ribose 1-diphosphate (R02142, EC 2.4.2.22, 2.4.2.8). Catalysed by hypoxanthine phosphoribosyltransferase: hpt; xanthine phosphoribosyltransferase: CHR53_12735.
Xanthosine 5'-phosphate <=> Xanthosine. Xanthosine 5'-phosphate + H2O <=> Xanthosine + Orthophosphate (R02719, EC 3.1.3.5). Catalysed by 5'-nucleotidase: CHR53_13480, CHR53_22710; 2',3'-cyclic-nucleotide 2'-phosphodiesterase / 3'-nucleotidase / 5'-nucleotidase: CHR53_23625, CHR53_24000.
Xanthosine <=> Xanthine. Xanthosine + Orthophosphate <=> Xanthine + alpha-D-Ribose 1-phosphate (R02297, EC 2.4.2.1). Catalysed by purine-nucleoside phosphorylase: CHR53_13090; purine-nucleoside phosphorylase: deoD.
dGTP <=> dGMP. dGTP + H2O <=> dGMP + Diphosphate (R01855, EC 3.6.1.-). Catalysed by XTP/dITP diphosphohydrolase: CHR53_20940.
Deoxyguanosine <=> dGMP. ATP + Deoxyguanosine <=> ADP + dGMP (R01967, EC 2.7.1.113). Catalysed by deoxyguanosine kinase: CHR53_00110.
Deoxyguanosine <=> dGMP. dGMP + H2O <=> Deoxyguanosine + Orthophosphate (R01968, EC 3.1.3.5). Catalysed by 5'-nucleotidase: CHR53_13480, CHR53_22710; 2',3'-cyclic-nucleotide 2'-phosphodiesterase / 3'-nucleotidase / 5'-nucleotidase: CHR53_23625, CHR53_24000.
Deoxyguanosine <=> Guanine. Deoxyguanosine + Orthophosphate <=> Guanine + 2-Deoxy-D-ribose 1-phosphate (R01969, EC 2.4.2.1). Catalysed by purine-nucleoside phosphorylase: CHR53_13090; purine-nucleoside phosphorylase: deoD.
Dihydrofolate <=> Folate. Dihydrofolate + NAD+ <=> Folate + NADH + H+ (R02235, EC 1.5.1.3). Catalysed by dihydrofolate reductase: CHR53_18340.
Folate <=> Tetrahydrofolate. Tetrahydrofolate + 2 NAD+ <=> Folate + 2 NADH + 2 H+ (R00937, EC 1.5.1.3). Catalysed by dihydrofolate reductase: CHR53_18340.
Tetrahydrofolate <=> 10-Formyltetrahydrofolate. 10-Formyltetrahydrofolate + H2O <=> Formate + Tetrahydrofolate (R00944, EC 3.5.1.10). Catalysed by formyltetrahydrofolate deformylase: purU (CHR53_16345).
Folinic acid <=> 5,10-Methenyltetrahydrofolate. ATP + Folinic acid + H+ <=> ADP + Orthophosphate + 5,10-Methenyltetrahydrofolate (R02301, EC 6.3.3.2). Catalysed by 5-formyltetrahydrofolate cyclo-ligase: CHR53_19840.
Tetrahydrofolate <=> 10-Formyltetrahydrofolate. L-Methionyl-tRNA + 10-Formyltetrahydrofolate <=> Tetrahydrofolate + N-Formylmethionyl-tRNA (R03940, EC 2.1.2.9). Catalysed by methionyl-tRNA formyltransferase: CHR53_09445.
Tetrahydrofolate <=> 5,10-Methenyltetrahydrofolate. 5'-Phosphoribosylglycinamide + 5,10-Methenyltetrahydrofolate + H2O <=> 5'-Phosphoribosyl-N-formylglycinamide + Tetrahydrofolate (R04326, EC 2.1.2.2). Catalysed by phosphoribosylglycinamide formyltransferase 1: CHR53_02425.
Folate <=> Tetrahydrofolate. Tetrahydrofolate + 2 NADP+ <=> Folate + 2 NADPH + 2 H+ (R00940, EC 1.5.1.3). Catalysed by dihydrofolate reductase: CHR53_18340.
Dihydrofolate <=> Folate. Dihydrofolate + NADP+ <=> Folate + NADPH + H+ (R02236, EC 1.5.1.3). Catalysed by dihydrofolate reductase: CHR53_18340.
L-Methionine <=> Methanethiol. O-Acetyl-L-homoserine + Methanethiol <=> L-Methionine + Acetate (R00651, EC 2.5.1.49). Catalysed by O-acetylhomoserine (thiol)-lyase: CHR53_22765.
Thiosulfate <=> Sulfite. Thiosulfate + Cyanide ion <=> Sulfite + Thiocyanate (R01931, EC 2.8.1.1). Catalysed by thiosulfate/3-mercaptopyruvate sulfurtransferase: CHR53_18510.
Sulfite <=> Sulfate. Sulfite + H2O + 2 Ferricytochrome c <=> Sulfate + 2 Ferrocytochrome c + 2 H+ (R00528, EC 1.8.2.1). Catalysed by sulfite dehydrogenase (cytochrome) subunit A: CHR53_13475.
Adenosine <=> Adenine. Adenosine + Orthophosphate <=> Adenine + alpha-D-Ribose 1-phosphate (R01561, EC 2.4.2.1). Catalysed by purine-nucleoside phosphorylase: CHR53_13090; purine-nucleoside phosphorylase: deoD; purine-nucleoside/S-methyl-5'-thioadenosine phosphorylase / adenosine deaminase: CHR53_09300.
AMP <=> Adenine. AMP + Diphosphate <=> Adenine + 5-Phospho-alpha-D-ribose 1-diphosphate (R00190, EC 2.4.2.7). Catalysed by adenine phosphoribosyltransferase: CHR53_20575.
3',5'-Cyclic AMP <=> AMP. 3',5'-Cyclic AMP + H2O <=> AMP (R00191, EC 3.1.4.17). Catalysed by 3',5'-cyclic-nucleotide phosphodiesterase: CHR53_17725.
dATP <=> dADP. dATP + Pyruvate <=> dADP + Phosphoenolpyruvate (R01138, EC 2.7.1.40). Catalysed by pyruvate kinase: pyk.
dADP <=> dAMP. ATP + dAMP <=> ADP + dADP (R01547, EC 2.7.4.3). Catalysed by adenylate kinase: CHR53_00790.
dAMP <=> Deoxyadenosine. dAMP + H2O <=> Deoxyadenosine + Orthophosphate (R02088, EC 3.1.3.5). Catalysed by 5'-nucleotidase: CHR53_13480, CHR53_22710; 2',3'-cyclic-nucleotide 2'-phosphodiesterase / 3'-nucleotidase / 5'-nucleotidase: CHR53_23625, CHR53_24000.
Deoxyadenosine <=> Adenine. Deoxyadenosine + Orthophosphate <=> Adenine + 2-Deoxy-D-ribose 1-phosphate (R02557, EC 2.4.2.1). Catalysed by purine-nucleoside phosphorylase: CHR53_13090; purine-nucleoside phosphorylase: deoD.
L-Methionine <=> Methanethiol. L-Methionine + H2O <=> Methanethiol + Ammonia + 2-Oxobutanoate (R00654, EC 4.4.1.11). Catalysed by methionine-gamma-lyase: CHR53_21430.
L-Methionine <=> L-Methionine S-oxide. L-Methionine + Thioredoxin disulfide + H2O <=> L-Methionine S-oxide + Thioredoxin (R02025, EC 1.8.4.14). Catalysed by L-methionine (R)-S-oxide reductase: CHR53_21425.
Cob(I)yrinate a,c diamide <=> Adenosyl cobyrinate a,c diamide. Cob(I)yrinate a,c diamide + ATP <=> Adenosyl cobyrinate a,c diamide + Triphosphate (R05220, EC 2.5.1.17). Catalysed by cob(I)alamin adenosyltransferase: CHR53_11245.
1-(5'-Phosphoribosyl)-5-amino-4-imidazolecarboxamide <=> 5-Amino-4-imidazolecarboxyamide. 1-(5'-Phosphoribosyl)-5-amino-4-imidazolecarboxamide + Diphosphate <=> 5-Amino-4-imidazolecarboxyamide + 5-Phospho-alpha-D-ribose 1-diphosphate (R04378, EC 2.4.2.7). Catalysed by adenine phosphoribosyltransferase: CHR53_20575.
Hypoxanthine <=> Adenine. Adenine + H2O <=> Hypoxanthine + Ammonia (R01244, EC 3.5.4.2). Catalysed by adenine deaminase: CHR53_02445, ade (CHR53_12895), ade (CHR53_12995).
Hypoxanthine <=> Deoxyinosine. Deoxyinosine + Orthophosphate <=> Hypoxanthine + 2-Deoxy-D-ribose 1-phosphate (R02748, EC 2.4.2.1). Catalysed by purine-nucleoside phosphorylase: CHR53_13090; purine-nucleoside phosphorylase: deoD.
IMP <=> Hypoxanthine. IMP + Diphosphate <=> Hypoxanthine + 5-Phospho-alpha-D-ribose 1-diphosphate (R01132, EC 2.4.2.8). Catalysed by hypoxanthine phosphoribosyltransferase: hpt.
IMP <=> GMP. IMP + Ammonia + NADP+ <=> GMP + NADPH + H+ (R01134, EC 1.7.1.7). Catalysed by GMP reductase: guaC (CHR53_16515).
Dimethylallyl diphosphate <=> tRNA containing 6-isopentenyladenosine. Dimethylallyl diphosphate + tRNA adenine <=> Diphosphate + tRNA containing 6-isopentenyladenosine (R01122, EC 2.5.1.75). Catalysed by tRNA dimethylallyltransferase: CHR53_10380.
3-Methyl-2-oxobutanoic acid <=> L-Valine. L-Valine + H2O + NAD+ <=> 3-Methyl-2-oxobutanoic acid + Ammonia + NADH + H+ (R01434, EC 1.4.1.9). Catalysed by leucine dehydrogenase: CHR53_19430.
3-Methyl-2-oxobutanoic acid <=> [Dihydrolipoyllysine-residue (2-methylpropanoyl)transferase] S-(2-methylpropanoyl)dihydrolipoyllysine. 3-Methyl-2-oxobutanoic acid + Enzyme N6-(lipoyl)lysine <=> [Dihydrolipoyllysine-residue (2-methylpropanoyl)transferase] S-(2-methylpropanoyl)dihydrolipoyllysine + CO2 (R01701, EC 1.2.4.4). Catalysed by 2-oxoisovalerate dehydrogenase E1 component subunit alpha: CHR53_19415, pdhA; 2-oxoisovalerate dehydrogenase E1 component subunit beta: CHR53_19410, CHR53_20475.
2-Oxobutanoate <=> Propanoyl-CoA. 2 Oxidized ferredoxin + 2-Oxobutanoate + CoA <=> 2 Reduced ferredoxin + Propanoyl-CoA + CO2 + 2 H+ (R01199, EC 1.2.7.1). Catalysed by pyruvate ferredoxin oxidoreductase alpha subunit: CHR53_08635; pyruvate ferredoxin oxidoreductase gamma subunit: CHR53_08630.
2-Oxobutanoate <=> 2-(alpha-Hydroxypropyl)thiamine diphosphate. 2-Oxobutanoate + Thiamin diphosphate <=> 2-(alpha-Hydroxypropyl)thiamine diphosphate + CO2 (R10996, EC 1.2.4.4). Catalysed by 2-oxoisovalerate dehydrogenase E1 component subunit alpha: CHR53_19415, pdhA; 2-oxoisovalerate dehydrogenase E1 component subunit beta: CHR53_19410, CHR53_20475.
2-(alpha-Hydroxypropyl)thiamine diphosphate <=> Enzyme N6-(S-propyldihydrolipoyl)lysine. 2-(alpha-Hydroxypropyl)thiamine diphosphate + Enzyme N6-(lipoyl)lysine <=> Enzyme N6-(S-propyldihydrolipoyl)lysine + Thiamin diphosphate (R10997, EC 1.2.4.4). Catalysed by 2-oxoisovalerate dehydrogenase E1 component subunit alpha: CHR53_19415, pdhA; 2-oxoisovalerate dehydrogenase E1 component subunit beta: CHR53_19410, CHR53_20475.
(S)-3-Methyl-2-oxopentanoic acid <=> L-Isoleucine. L-Isoleucine + NAD+ + H2O <=> (S)-3-Methyl-2-oxopentanoic acid + Ammonia + NADH + H+ (R02196, EC 1.4.1.9). Catalysed by leucine dehydrogenase: CHR53_19430.
(S)-3-Methyl-2-oxopentanoic acid <=> [Dihydrolipoyllysine-residue (2-methylpropanoyl)transferase] S-(2-methylbutanoyl)dihydrolipoyllysine. (S)-3-Methyl-2-oxopentanoic acid + Enzyme N6-(lipoyl)lysine <=> [Dihydrolipoyllysine-residue (2-methylpropanoyl)transferase] S-(2-methylbutanoyl)dihydrolipoyllysine + CO2 (R04225, EC 1.2.4.4). Catalysed by 2-oxoisovalerate dehydrogenase E1 component subunit alpha: CHR53_19415, pdhA; 2-oxoisovalerate dehydrogenase E1 component subunit beta: CHR53_19410, CHR53_20475.
(S)-2-Methylbutanoyl-CoA <=> [Dihydrolipoyllysine-residue (2-methylpropanoyl)transferase] S-(2-methylbutanoyl)dihydrolipoyllysine. (S)-2-Methylbutanoyl-CoA + Enzyme N6-(dihydrolipoyl)lysine <=> CoA + [Dihydrolipoyllysine-residue (2-methylpropanoyl)transferase] S-(2-methylbutanoyl)dihydrolipoyllysine (R03174, EC 2.3.1.168). Catalysed by 2-oxoisovalerate dehydrogenase E2 component (dihydrolipoyl transacylase): CHR53_19405, CHR53_20470.
D-Fructose <=> D-Fructose 6-phosphate. ATP + D-Fructose <=> ADP + D-Fructose 6-phosphate (R00760, EC 2.7.1.4). Catalysed by fructokinase: CHR53_05545, CHR53_13640, CHR53_25385.
D-Fructose 1-phosphate <=> Glycerone phosphate. D-Fructose 1-phosphate <=> Glycerone phosphate + D-Glyceraldehyde (R02568, EC 4.1.2.13). Catalysed by fructose-bisphosphate aldolase, class II: fba.
alpha-D-Glucose <=> beta-D-Glucose (R01602, EC 5.1.3.3). Catalysed by aldose 1-epimerase: CHR53_03715.
beta-D-Glucose <=> beta-D-Glucose 6-phosphate. ATP + beta-D-Glucose <=> ADP + beta-D-Glucose 6-phosphate (R01600, EC 2.7.1.2). Catalysed by glucokinase: CHR53_19805, CHR53_24040, CHR53_26065.
alpha-D-Glucose <=> Dextrin. Dextrin + H2O <=> D-Glucose + Dextrin (R01791, EC 3.2.1.10). Catalysed by oligo-1,6-glucosidase: CHR53_05600.
alpha-D-Glucose 6-phosphate <=> alpha-D-Glucose. Protein N(pi)-phospho-L-histidine + D-Glucose <=> Protein histidine + alpha-D-Glucose 6-phosphate (R02738, EC 2.7.1.199). Catalysed by sugar PTS system EIIA component: CHR53_03140; maltose/glucose PTS system EIICB component: CHR53_23980; glucose PTS system EIICBA or EIICB component: CHR53_02345.
CTP <=> CMP. CTP + H2O <=> CMP + Diphosphate (R00515, EC 3.6.1.-). Catalysed by nucleoside triphosphate pyrophosphatase: CHR53_20750.
CMP <=> Cytidine. CMP + H2O <=> Cytidine + Orthophosphate (R00511, EC 3.1.3.5). Catalysed by 5'-nucleotidase: CHR53_13480, CHR53_22710; 2',3'-cyclic-nucleotide 2'-phosphodiesterase / 3'-nucleotidase / 5'-nucleotidase: CHR53_23625, CHR53_24000.
Cytidine <=> Uridine. Cytidine + H2O <=> Uridine + Ammonia (R01878, EC 3.5.4.5). Catalysed by cytidine deaminase: CHR53_20040, CHR53_25105.
Uracil <=> Cytosine. Cytosine + H2O <=> Uracil + Ammonia (R00974, EC 3.5.4.1). Catalysed by cytosine/creatinine deaminase: CHR53_13045, CHR53_13050, CHR53_27660.
Uracil <=> Pseudouridine 5'-phosphate. Uracil + D-Ribose 5-phosphate <=> Pseudouridine 5'-phosphate + H2O (R01055, EC 4.2.1.70). Catalysed by pseudouridylate synthase: CHR53_03250, CHR53_04285.
Cytidine <=> Cytosine. Cytidine + Orthophosphate <=> Cytosine + alpha-D-Ribose 1-phosphate (R02296, EC 2.4.2.2). Catalysed by pyrimidine-nucleoside phosphorylase: deoA.
CMP <=> Cytidine. ATP + Cytidine <=> ADP + CMP (R00513, EC 2.7.1.48). Catalysed by uridine kinase: CHR53_20390.
CMP <=> Cytidine. UTP + Cytidine <=> UDP + CMP (R00516). Catalysed by uridine kinase: CHR53_20390.
CMP <=> Cytidine. GTP + Cytidine <=> GDP + CMP (R00517, EC 2.7.1.48). Catalysed by uridine kinase: CHR53_20390.
CMP <=> Cytidine. dATP + Cytidine <=> dADP + CMP (R01548). Catalysed by uridine kinase: CHR53_20390.
CMP <=> Cytidine. dGTP + Cytidine <=> dGDP + CMP (R02091). Catalysed by uridine kinase: CHR53_20390.
CMP <=> Cytidine. dCTP + Cytidine <=> dCDP + CMP (R02371). Catalysed by uridine kinase: CHR53_20390.
CMP <=> Cytidine. dUTP + Cytidine <=> dUDP + CMP (R02372). Catalysed by uridine kinase: CHR53_20390.
CDP <=> CMP. ATP + CMP <=> ADP + CDP (R00512, EC 2.7.4.25). Catalysed by CMP/dCMP kinase: CHR53_18935.
dUDP <=> dUMP. ATP + dUMP <=> ADP + dUDP (R02098, EC 2.7.4.9). Catalysed by dTMP kinase: CHR53_00195.
dUMP <=> dCMP. dCMP + H2O <=> dUMP + Ammonia (R01663, EC 3.5.4.12). Catalysed by dCMP deaminase: CHR53_20185.
L-Lysine <=> (3S)-3,6-Diaminohexanoate (R00461, EC 5.4.3.2). Catalysed by lysine 2,3-aminomutase: ablA (CHR53_18200).
5-Aminopentanoate <=> D-Proline (R02825, EC 1.21.4.1). Catalysed by D-proline reductase (dithiol) PrdB: CHR53_14760.
Glutaryl-CoA <=> Glutaconyl-1-CoA. Glutaryl-CoA + Acceptor <=> Glutaconyl-1-CoA + Reduced acceptor (R05579, EC 1.3.99.32). Catalysed by glutaryl-CoA dehydrogenase (non-decarboxylating): CHR53_17165.
D-Lysine <=> 6-Amino-2-oxohexanoate. D-Lysine + 2-Oxo acid <=> 6-Amino-2-oxohexanoate + D-Amino acid (R02851, EC 2.6.1.21). Catalysed by D-alanine transaminase: dat.
D-Serine <=> Pyruvate. D-Serine <=> Pyruvate + Ammonia (R00221, EC 4.3.1.18). Catalysed by D-serine dehydratase: CHR53_12630.
L-Serine <=> Dehydroalanine. L-Serine <=> Dehydroalanine + H2O (R00590, EC 4.3.1.17). Catalysed by L-serine dehydratase: sdaAB, sdaAA.
L-Serine <=> 5,10-Methylenetetrahydromethanopterin. L-Serine + 5,6,7,8-Tetrahydromethanopterin <=> 5,10-Methylenetetrahydromethanopterin + Glycine + H2O (R09099, EC 2.1.2.1). Catalysed by glycine hydroxymethyltransferase: glyA, CHR53_27085.
Chitobiose <=> N-Acetyl-D-glucosamine. Chitobiose + H2O <=> 2 N-Acetyl-D-glucosamine (R00022, EC 3.2.1.52). Catalysed by beta-N-acetylhexosaminidase: CHR53_01940, CHR53_05565, CHR53_14335, CHR53_24080; hexosaminidase: CHR53_23370, CHR53_25440.
Uroporphyrinogen I <=> Coproporphyrinogen I. Uroporphyrinogen I <=> Coproporphyrinogen I + 4 CO2 (R04972, EC 4.1.1.37). Catalysed by uroporphyrinogen decarboxylase: CHR53_07930.
Heme <=> Heme O. Heme + H2O + trans,trans-Farnesyl diphosphate <=> Heme O + Diphosphate (R07411, EC 2.5.1.141). Catalysed by heme o synthase: CHR53_03125, CHR53_09030.
Heme O <=> Heme A. Heme O + H2O + 2 Acceptor <=> Heme A + 2 Reduced acceptor (R07412, EC 1.17.99.9). Catalysed by heme a synthase: CHR53_05645, CHR53_09025.
L-Proline <=> Hydroxyproline. L-Proline + 2-Oxoglutarate + Oxygen <=> Hydroxyproline + Succinate + CO2 (R01252, EC 1.14.11.2). Catalysed by prolyl 4-hydroxylase: CHR53_10665, CHR53_16230.
Hydroxyproline <=> L-1-Pyrroline-3-hydroxy-5-carboxylate. Hydroxyproline + NAD+ <=> L-1-Pyrroline-3-hydroxy-5-carboxylate + NADH + H+ (R03291, EC 1.5.1.2). Catalysed by pyrroline-5-carboxylate reductase: proC.
Hydroxyproline <=> L-1-Pyrroline-3-hydroxy-5-carboxylate. Hydroxyproline + NADP+ <=> L-1-Pyrroline-3-hydroxy-5-carboxylate + NADPH + H+ (R03293, EC 1.5.1.2). Catalysed by pyrroline-5-carboxylate reductase: proC.
L-Proline <=> D-Proline (R01255, EC 5.1.1.4). Catalysed by proline racemase: CHR53_21985.
alpha-D-Ribose 1-phosphate <=> D-Ribose 5-phosphate (R01057, EC 5.4.2.2, 5.4.2.7). Catalysed by phosphoglucomutase: CHR53_07565; phosphopentomutase: deoB (CHR53_19210), deoB (CHR53_25745).
UMP <=> UTP. UTP + H2O <=> UMP + Diphosphate (R00662, EC 3.6.1.-). Catalysed by nucleoside triphosphate pyrophosphatase: CHR53_20750.
UMP <=> Uridine. UMP + H2O <=> Uridine + Orthophosphate (R00963, EC 3.1.3.5). Catalysed by 5'-nucleotidase: CHR53_13480, CHR53_22710; 2',3'-cyclic-nucleotide 2'-phosphodiesterase / 3'-nucleotidase / 5'-nucleotidase: CHR53_23625, CHR53_24000.
UMP <=> Uracil. UMP + Diphosphate <=> Uracil + 5-Phospho-alpha-D-ribose 1-diphosphate (R00966, EC 2.4.2.9). Catalysed by uracil phosphoribosyltransferase: CHR53_27080; pyrimidine operon attenuation protein / uracil phosphoribosyltransferase: CHR53_09350.
UMP <=> Uridine. UTP + Uridine <=> UDP + UMP (R00967). Catalysed by uridine kinase: CHR53_20390.
UMP <=> Uridine. GTP + Uridine <=> GDP + UMP (R00968, EC 2.7.1.48). Catalysed by uridine kinase: CHR53_20390.
UMP <=> Uridine. ITP + Uridine <=> IDP + UMP (R00970). Catalysed by uridine kinase: CHR53_20390.
UMP <=> Uridine. dGTP + Uridine <=> dGDP + UMP (R01880). Catalysed by uridine kinase: CHR53_20390.
UMP <=> Uridine. dTTP + Uridine <=> dTDP + UMP (R02097). Catalysed by uridine kinase: CHR53_20390.
UMP <=> Uridine. dCTP + Uridine <=> dCDP + UMP (R02327). Catalysed by uridine kinase: CHR53_20390.
UMP <=> Uridine. dUTP + Uridine <=> dUDP + UMP (R02332). Catalysed by uridine kinase: CHR53_20390.
Thiamin diphosphate <=> Thiamin monophosphate. Thiamin diphosphate + H2O <=> Thiamin monophosphate + Orthophosphate (R00615, EC 3.6.1.-). Catalysed by ribosome biogenesis GTPase / thiamine phosphate phosphatase: rsgA.
Thiamin diphosphate <=> Thiamin triphosphate. Thiamin diphosphate + ADP <=> Thiamin triphosphate + AMP (R11319, EC 2.7.4.3). Catalysed by adenylate kinase: CHR53_00790.
Inositol 1-phosphate <=> myo-Inositol. Inositol 1-phosphate + H2O <=> myo-Inositol + Orthophosphate (R01185, EC 3.1.3.25). Catalysed by myo-inositol-1(or 4)-monophosphatase: CHR53_08955.
Links Menaquinol and Menaquinone. 2 Menaquinol + Oxygen + n H+ <=> 2 Menaquinone + 2 H2O + n H+ (R09492, EC 7.1.1.5). Catalysed by cytochrome aa3-600 menaquinol oxidase subunit II: qoxA (CHR53_17145); cytochrome aa3-600 menaquinol oxidase subunit I: qoxB (CHR53_17140); cytochrome aa3-600 menaquinol oxidase subunit III: qoxC (CHR53_17135); cytochrome aa3-600 menaquinol oxidase subunit IV: qoxD (CHR53_17130).
Menaquinone <=> Menaquinol. Menaquinone + H+ + NADH <=> Menaquinol + NAD+ (R02964, EC 1.6.5.2). Catalysed by NAD(P)H dehydrogenase (quinone): wrbA (CHR53_04540), wrbA (CHR53_13295).
2-Polyprenyl-6-methoxy-1,4-benzoquinone <=> 2-Polyprenyl-3-methyl-6-methoxy-1,4-benzoquinone. 2-Polyprenyl-6-methoxy-1,4-benzoquinone + S-Adenosyl-L-methionine <=> 2-Polyprenyl-3-methyl-6-methoxy-1,4-benzoquinone + S-Adenosyl-L-homocysteine (R08774). Catalysed by demethylmenaquinone methyltransferase / 2-methoxy-6-polyprenyl-1,4-benzoquinol methylase: CHR53_18860.
Links Ubiquinol and Ubiquinone. 2 Ubiquinol + Oxygen + 4 H+ <=> 2 Ubiquinone + 2 H2O + 4 H+ (R11325, EC 7.1.1.7). Catalysed by cytochrome bd ubiquinol oxidase subunit I: CHR53_23330; cytochrome bd ubiquinol oxidase subunit II: CHR53_23325.
Carboxynorspermidine <=> Norspermidine. Carboxynorspermidine <=> Norspermidine + CO2 (R09082, EC 4.1.1.96). Catalysed by carboxynorspermidine decarboxylase: nspC (CHR53_27730).
meso-2,6-Diaminoheptanedioate <=> UDP-N-acetylmuramoyl-L-alanyl-gamma-D-glutamyl-meso-2,6-diaminopimelate. ATP + UDP-N-acetylmuramoyl-L-alanyl-D-glutamate + meso-2,6-Diaminoheptanedioate <=> ADP + Orthophosphate + UDP-N-acetylmuramoyl-L-alanyl-gamma-D-glutamyl-meso-2,6-diaminopimelate (R02788, EC 6.3.2.13). Catalysed by UDP-N-acetylmuramoyl-L-alanyl-D-glutamate--2,6-diaminopimelate ligase: CHR53_09215.
UDP-N-acetylmuramoyl-L-alanyl-gamma-D-glutamyl-meso-2,6-diaminopimelate <=> UDP-N-acetylmuramoyl-L-alanyl-D-glutamyl-6-carboxy-L-lysyl-D-alanyl-D-alanine. ATP + UDP-N-acetylmuramoyl-L-alanyl-gamma-D-glutamyl-meso-2,6-diaminopimelate + D-Alanyl-D-alanine <=> ADP + Orthophosphate + UDP-N-acetylmuramoyl-L-alanyl-D-glutamyl-6-carboxy-L-lysyl-D-alanyl-D-alanine (R04617, EC 6.3.2.10). Catalysed by UDP-N-acetylmuramoyl-tripeptide--D-alanyl-D-alanine ligase: CHR53_01560, CHR53_03590.
UDP-N-acetylmuramoyl-L-alanyl-D-glutamyl-6-carboxy-L-lysyl-D-alanyl-D-alanine <=> Undecaprenyl-diphospho-N-acetylmuramoyl-L-alanyl-D-glutamyl-meso-2,6-diaminopimeloyl-D-alanyl-D-alanine. UDP-N-acetylmuramoyl-L-alanyl-D-glutamyl-6-carboxy-L-lysyl-D-alanyl-D-alanine + di-trans,poly-cis-Undecaprenyl phosphate <=> UMP + Undecaprenyl-diphospho-N-acetylmuramoyl-L-alanyl-D-glutamyl-meso-2,6-diaminopimeloyl-D-alanyl-D-alanine (R05630, EC 2.7.8.13). Catalysed by phospho-N-acetylmuramoyl-pentapeptide-transferase: CHR53_09225.
Undecaprenyl-diphospho-N-acetylmuramoyl-L-alanyl-D-glutamyl-meso-2,6-diaminopimeloyl-D-alanyl-D-alanine <=> Undecaprenyl-diphospho-N-acetylmuramoyl-(N-acetylglucosamine)-L-alanyl-D-glutamyl-meso-2,6-diaminopimeloyl-D-alanyl-D-alanine. Undecaprenyl-diphospho-N-acetylmuramoyl-L-alanyl-D-glutamyl-meso-2,6-diaminopimeloyl-D-alanyl-D-alanine + UDP-N-acetyl-alpha-D-glucosamine <=> Undecaprenyl-diphospho-N-acetylmuramoyl-(N-acetylglucosamine)-L-alanyl-D-glutamyl-meso-2,6-diaminopimeloyl-D-alanyl-D-alanine + UDP (R05032, EC 2.4.1.227). Catalysed by UDP-N-acetylglucosamine--N-acetylmuramyl-(pentapeptide) pyrophosphoryl-undecaprenol N-acetylglucosamine transferase: murG (CHR53_09240).
Sucrose <=> D-Glucose + D-Fructose. Sucrose + H2O <=> D-Fructose + D-Glucose (R00801, EC 3.2.1.10, 3.2.1.20, 3.2.1.26). Catalysed by oligo-1,6-glucosidase: CHR53_05600; alpha-glucosidase: CHR53_05630; beta-fructofuranosidase: CHR53_05540.
alpha,alpha'-Trehalose 6-phosphate <=> D-Glucose. H2O + alpha,alpha'-Trehalose 6-phosphate <=> D-Glucose + D-Glucose 6-phosphate (R00837, EC 3.2.1.93). Catalysed by trehalose-6-phosphate hydrolase: treC (CHR53_12570).
D-Glucuronolactone <=> D-Glucarate. D-Glucuronolactone + NAD+ + 2 H2O <=> D-Glucarate + NADH + H+ (R02957, EC 1.2.1.3). Catalysed by aldehyde dehydrogenase (NAD+): CHR53_13120, CHR53_13760, CHR53_16380, CHR53_20300.
2,5-Dioxopentanoate <=> 2-Oxoglutarate. 2,5-Dioxopentanoate + NAD+ + H2O <=> 2-Oxoglutarate + NADH + H+ (R11768, EC 1.2.1.-). Catalysed by alpha-ketoglutaric semialdehyde dehydrogenase: CHR53_02175, CHR53_12265, CHR53_15350, CHR53_17290.
L-Xylulose <=> L-Xylulose 1-phosphate. ATP + L-Xylulose <=> ADP + L-Xylulose 1-phosphate (R01902, EC 2.7.1.5). Catalysed by rhamnulokinase: CHR53_22230.
O-Succinyl-L-homoserine <=> 2-Oxobutanoate. O-Succinyl-L-homoserine + H2O <=> 2-Oxobutanoate + Succinate + Ammonia (R00999, EC 2.5.1.48). Catalysed by cystathionine gamma-synthase: CHR53_22360.
O-Succinyl-L-homoserine <=> L-Homocysteine. O-Succinyl-L-homoserine + Hydrogen sulfide <=> L-Homocysteine + Succinate (R01288, EC 2.5.1.48). Catalysed by cystathionine gamma-synthase: CHR53_22360.
Indole-3-acetaldehyde <=> Indole-3-acetate. Indole-3-acetaldehyde + NAD+ + H2O <=> Indole-3-acetate + NADH + H+ (R02678, EC 1.2.1.3). Catalysed by aldehyde dehydrogenase (NAD+): CHR53_13120, CHR53_13760, CHR53_16380, CHR53_20300.
(Indol-3-yl)acetamide <=> Indole-3-acetate. (Indol-3-yl)acetamide + H2O <=> Indole-3-acetate + Ammonia (R03096, EC 3.5.1.4). Catalysed by amidase: CHR53_05895, CHR53_06030, CHR53_12000, CHR53_16240.
Phenylacetyl-CoA <=> Phenylacetic acid. Phenylacetyl-CoA + H2O <=> Phenylacetic acid + CoA (R09840, EC 3.1.2.-). Catalysed by acyl-CoA thioesterase: CHR53_20345.
L-Formylkynurenine <=> Formylanthranilate. L-Formylkynurenine + H2O <=> Formylanthranilate + L-Alanine (R03936, EC 3.7.1.3). Catalysed by kynureninase: kynU.
Formylanthranilate <=> Anthranilate. Formylanthranilate + H2O <=> Formate + Anthranilate (R00988, EC 3.5.1.9). Catalysed by arylformamidase: kynB.
Anthranilate <=> L-Kynurenine. L-Kynurenine + H2O <=> Anthranilate + L-Alanine (R00987, EC 3.7.1.3). Catalysed by kynureninase: kynU.
3-Hydroxyanthranilate <=> Cinnavalininate. 2 3-Hydroxyanthranilate + 4 Oxygen <=> Cinnavalininate + 2 Superoxide + 2 Hydrogen peroxide + 2 H+ (R02670, EC 1.11.1.6). Catalysed by catalase: CHR53_11155, CHR53_24820.
Nicotinate D-ribonucleotide <=> Nicotinate. Nicotinate D-ribonucleotide + Diphosphate + ADP + Orthophosphate <=> Nicotinate + 5-Phospho-alpha-D-ribose 1-diphosphate + ATP + H2O + H+ (R01724, EC 6.3.4.21). Catalysed by nicotinate phosphoribosyltransferase: CHR53_02660.
Nicotinate D-ribonucleotide <=> Nicotinate D-ribonucleoside. Nicotinate D-ribonucleotide + H2O <=> Nicotinate D-ribonucleoside + Orthophosphate (R03346, EC 3.1.3.5). Catalysed by 5'-nucleotidase: CHR53_13480, CHR53_22710; 2',3'-cyclic-nucleotide 2'-phosphodiesterase / 3'-nucleotidase / 5'-nucleotidase: CHR53_23625, CHR53_24000.
Nicotinate D-ribonucleoside <=> Nicotinate. Nicotinate D-ribonucleoside + Orthophosphate <=> Nicotinate + alpha-D-Ribose 1-phosphate + H+ (R02295, EC 2.4.2.1). Catalysed by purine-nucleoside phosphorylase: CHR53_13090; purine-nucleoside phosphorylase: deoD.
NAD+ <=> NADP+. ATP + NAD+ <=> ADP + NADP+ (R00104, EC 2.7.1.23). Catalysed by NAD+ kinase: CHR53_08370, CHR53_21385.
NAD+ <=> Nicotinamide. NAD+ + Histone N6-acetyl-L-lysine + H2O <=> Nicotinamide + Histone-L-lysine + O-Acetyl-ADP-ribose + H+ (R10633, EC 2.3.1.286). Catalysed by NAD-dependent protein deacetylase/lipoamidase: CHR53_13865.
NAD+ <=> Nicotinamide. NAD+ + Protein N6-acetyl-L-lysine + H2O <=> Nicotinamide + Protein lysine + O-Acetyl-ADP-ribose + H+ (R10634, EC 2.3.1.286). Catalysed by NAD-dependent protein deacetylase/lipoamidase: CHR53_13865.
dGDP <=> dGTP. dGTP + Pyruvate <=> dGDP + Phosphoenolpyruvate (R01858, EC 2.7.1.40). Catalysed by pyruvate kinase: pyk.
dGDP <=> dGMP. ATP + dGMP <=> ADP + dGDP (R02090, EC 2.7.4.8). Catalysed by guanylate kinase: CHR53_04875, CHR53_09420.
dCDP <=> dCMP. ATP + dCMP <=> ADP + dCDP (R01665, EC 2.7.4.25). Catalysed by CMP/dCMP kinase: CHR53_18935.
4-Methyl-2-oxopentanoate <=> L-Leucine. L-Leucine + H2O + NAD+ <=> 4-Methyl-2-oxopentanoate + Ammonia + NADH + H+ (R01088, EC 1.4.1.9). Catalysed by leucine dehydrogenase: CHR53_19430.
Links Enzyme N6-(lipoyl)lysine + 4-Methyl-2-oxopentanoate and [Dihydrolipoyllysine-residue (2-methylpropanoyl)transferase] S-(3-methylbutanoyl)dihydrolipoyllysine. 4-Methyl-2-oxopentanoate + Enzyme N6-(lipoyl)lysine <=> [Dihydrolipoyllysine-residue (2-methylpropanoyl)transferase] S-(3-methylbutanoyl)dihydrolipoyllysine + CO2 (R01702, EC 1.2.4.4). Catalysed by 2-oxoisovalerate dehydrogenase E1 component subunit alpha: CHR53_19415, pdhA; 2-oxoisovalerate dehydrogenase E1 component subunit beta: CHR53_19410, CHR53_20475.
L-Alanine <=> Pyruvate. L-Alanine + NAD+ + H2O <=> Pyruvate + Ammonia + NADH + H+ (R00396, EC 1.4.1.1). Catalysed by alanine dehydrogenase: ald (CHR53_07615), CHR53_15355, ald (CHR53_16850), ald (CHR53_16995), ald (CHR53_21325).
L-Alanine <=> D-Alanine (R00401, EC 5.1.1.1). Catalysed by alanine racemase: CHR53_01615.
2,3-Dihydroxytoluene <=> 2-Hydroxy-6-keto-2,4-heptadienoate. 2,3-Dihydroxytoluene + Oxygen <=> 2-Hydroxy-6-keto-2,4-heptadienoate (R04089, EC 1.13.11.2). Catalysed by catechol 2,3-dioxygenase: CHR53_24010.
